# Quorum sensing - Mucilaginibacter sp. PAMC 26640
KEGG pathway mup02024
Organism: Mucilaginibacter sp. PAMC 26640 (Prokaryotes > Bacteria > Bacteroidota > Mucilaginibacter)
Genes are placed on KEGG's reference pathway by orthology. The organism may not use every step.
Class: Cellular Processes > Cellular community - prokaryotes

Quorum sensing (QS) is a regulatory system that allows bacteria to share information about cell density and adjust gene expression accordingly. All QS bacteria produce and release chemical signal molecules called autoinducers (AIs) that increase in concentration as a function of cell density. The most commonly studied AIs belong to one of the following three categories: acylated homoserine lactones, also referred to as AI-1, used by Gram-negative bacteria; peptide signals, used by Gram-positive bacteria; and AI-2, used by both Gram-negative and Gram-positive bacteria. QS can be divided into at least 4 steps: production of AIs by the bacterial cell; release of AIs, either actively or passively, into the surrounding environment; recognition of AIs by specific receptors; and leading to changes in gene regulation once they exceed a threshold concentration. The processes controlled by QS include virulence, competence, conjugation, antibiotic production, motility, sporulation, and biofilm formation.

Genes
A0256_04745: anthranilate synthase [K01657; EC 4.1.3.27]
A0256_04740: anthranilate synthase component II [K01658; EC 4.1.3.27]
A0256_09560: hypothetical protein [K02052]
A0256_16285: AMP-binding protein [K01897; EC 6.2.1.3]
A0256_16855: hypothetical protein [K01218; EC 3.2.1.78]
A0256_17415: bifunctional diaminohydroxyphosphoribosylaminopyrimidine deaminase/5-amino-6-(5-phosphoribosylamino)uracil reductase [K11752; EC 3.5.4.26, 1.1.1.193]
A0256_04375: hypothetical protein [K18139]
A0256_08830: hypothetical protein [K18139]
A0256_12825: RND transporter [K18139]
A0256_12030: preprotein translocase YidC [K03217]
A0256_11845: protein translocase subunit SecDF [K12257]
A0256_10040: elongation factor Tu [K03073]
A0256_03780: preprotein translocase subunit SecG [K03075]
A0256_09390: preprotein translocase subunit SecY [K03076]
A0256_11765: preprotein translocase subunit YajC [K03210]
secA (A0256_08190): preprotein translocase subunit SecA [K03070; EC 7.4.2.8]
A0256_01475: signal recognition particle-docking protein FtsY [K03110]
A0256_05645: signal recognition particle protein [K03106; EC 3.6.5.4]
A0256_09190: phospholipase C, phosphocholine-specific [K01114; EC 3.1.4.3]
